# Cardiolipin Biosynthesis CL(18:1(9Z)/18:1(9Z)/18:2(9Z,12Z)/18:1(9Z)) (SMP0094521, PW095542)

Organism: Rattus norvegicus
Category: Metabolic

## Steps
1. NADH + Dihydroxyacetone phosphate + Hydrogen Ion => NAD + Glycerol 3-phosphate; catalysed by Glycerol-3-phosphate dehydrogenase [NAD(+)], cytoplasmic (Gpd1l)
2. Oleoyl-CoA + Glycerol 3-phosphate => Coenzyme A + LPA(18:1(9Z)/0:0); catalysed by Glycerol-3-phosphate acyltransferase 2, mitochondrial (Gpat2)
3. LPA(18:1(9Z)/0:0) + Oleoyl-CoA => Coenzyme A + PA(18:1(9Z)/18:1(9Z)); catalysed by 1-acylglycerol-3-phosphate O-acyltransferase 1
4. Transport: PA(18:1(9Z)/18:1(9Z)) [Mitochondrial Outer Membrane] => PA(18:1(9Z)/18:1(9Z)) [Mitochondrial Inner Membrane]
5. Cytidine triphosphate + PA(18:1(9Z)/18:1(9Z)) => CDP-DG(18:1(9Z)/18:1(9Z)) + Pyrophosphate; catalysed by Phosphatidate cytidylyltransferase (Cds2); EC 2.7.7.41
6. CDP-DG(18:1(9Z)/18:1(9Z)) + Glycerol 3-phosphate => Cytidine monophosphate + PGP(18:1(9Z)/18:1(9Z)); catalysed by CDP-diacylglycerol--glycerol-3-phosphate 3-phosphatidyltransferase (Pgs1); EC 2.7.8.5
7. Water + PGP(18:1(9Z)/18:1(9Z)) => PG(18:1(9Z)/18:1(9Z)) + Phosphate; catalysed by Phosphatidylglycerophosphatase and protein-tyrosine phosphatase 1 (Ptpmt1)
8. CDP-DG(18:2(9Z,12Z)/18:1(9Z)) + PG(18:1(9Z)/18:1(9Z)) => Cytidine monophosphate + CL(18:1(9Z)/18:1(9Z)/18:2(9Z,12Z)/18:1(9Z)); catalysed by Cardiolipin synthase (CMP-forming) (Crls1)

## Linked pathways
Glycolysis via Dihydroxyacetone phosphate

## Proteins
Phosphatidate cytidylyltransferase (Cds2, G3V8W2); Phosphatidylglycerophosphatase and protein-tyrosine phosphatase 1 (Ptpmt1, G3V7B6); CDP-diacylglycerol--glycerol-3-phosphate 3-phosphatidyltransferase (Pgs1, D4A5W8); Cardiolipin synthase (CMP-forming) (Crls1, Q5U2V5); Glycerol-3-phosphate dehydrogenase [NAD(+)] (Gpd1l, D3ZAP9); Glycerol-3-phosphate acyltransferase 2, mitochondrial (Gpat2, D3ZI76); 1-acylglycerol-3-phosphate O-acyltransferase 1

## Metabolites
CDP-DG(18:1(9Z)/18:1(9Z)); CDP-DG(18:2(9Z,12Z)/18:1(9Z)); CL(18:1(9Z)/18:1(9Z)/18:2(9Z,12Z)/18:1(9Z)); Coenzyme A; Cytidine monophosphate; Cytidine triphosphate; Dihydroxyacetone phosphate; Glycerol 3-phosphate; Hydrogen Ion; LPA(18:1(9Z)/0:0); NAD; NADH; Oleoyl-CoA; PA(18:1(9Z)/18:1(9Z)); PG(18:1(9Z)/18:1(9Z)); PGP(18:1(9Z)/18:1(9Z)); Phosphate; Pyrophosphate; Water

## Description
Cardiolipin (CL) is an important component of the inner mitochondrial membrane where it constitutes about 20% of the total lipid composition. It is essential for the optimal function of numerous enzymes that are involved in mitochondrial energy metabolism (Wikipedia). Cardiolipin biosynthesis occurs mainly in the mitochondria, but there also exists an alternative synthesis route for CDP-diacylglycerol that takes place in the endoplasmic reticulum. This second route may supplement this pathway. All membrane-localized enzymes are coloured dark green in the image. First, dihydroxyacetone phosphate (or glycerone phosphate) from glycolysis is used by the cytosolic enzyme glycerol-3-phosphate dehydrogenase [NAD(+)] to synthesize sn-glycerol 3-phosphate. Second, the mitochondrial outer membrane enzyme glycerol-3-phosphate acyltransferase esterifies an acyl-group to the sn-1 position of sn-glycerol 3-phosphate to form 1-acyl-sn-glycerol 3-phosphate (lysophosphatidic acid or LPA). Third, the enzyme 1-acyl-sn-glycerol-3-phosphate acyltransferase converts LPA into phosphatidic acid (PA or 1,2-diacyl-sn-glycerol 3-phosphate) by esterifying an acyl-group to the sn-2 position of the glycerol backbone. PA is then transferred to the inner mitochondrial membrane to continue cardiolipin synthesis. Fourth, magnesium-dependent phosphatidate cytidylyltransferase catalyzes the conversion of PA into CDP-diacylglycerol. Fifth, CDP-diacylglycerol--glycerol-3-phosphate 3-phosphatidyltransferase synthesizes phosphatidylglycerophosphate (PGP). Sixth, phosphatidylglycerophosphatase and protein-tyrosine phosphatase dephosphorylates PGP to form phosphatidylglycerol (PG). Last, cardiolipin synthase catalyzes the synthesis of cardiolipin by transferring a phosphatidyl group from a second CDP-diacylglycerol to PG. It requires a divalent metal cation cofactor.